One subsystem of Enterobacter-Hormaechei (paromita98/RECONSTRUCTION-OF-GENOME-SCALE-METABOLIC-MODEL), a genome-scale metabolic model of Enterobacter hormaechei: 4 reactions and 1 gene.

1. trehalose 6-phosphate:phosphate b-D-glucosyltransferase, EC 2.4.1.216
   Phosphate + Trehalose 6-phosphate => D-glucose-6-phosphate + beta-D-Glucose 1-phosphate  (cytosol)
   Genes: NZ_CP035385_1_2578997_2576742
   KEGG R05767, R06044; MetaNetX MNXR109822

2. beta-D-Glucose 1-phosphate 1,6-phosphomutase, EC 5.4.2.6
   beta-D-Glucose 1-phosphate <=> beta-D-Glucose 6-phosphate  (cytosol)
   KEGG R02728; MetaNetX MNXR102549

3. trehalose 6-phosphate:phosphate b-D-glucosyltransferase, EC 2.4.1.216
   Phosphate + Trehalose 6-phosphate => beta-D-Glucose 1-phosphate + 6-O-phosphonato-alpha-D-glucopyranose  (cytosol)
   Genes: NZ_CP035385_1_2578997_2576742

4. trehalose 6-phosphate:phosphate beta-D-glucosyltransferase, EC 2.4.1.216
   Phosphate + Trehalose 6-phosphate => beta-D-Glucose 1-phosphate + beta-D-Glucose 6-phosphate  (cytosol)
   Genes: NZ_CP035385_1_2578997_2576742

Subsystem: trehalose degradation III